A KEGG organism pathway
Organism: Synechococcus sp. JA-3-3Ab (Prokaryotes > Bacteria > Cyanobacteriota > Synechococcus)
Derived from the reference map by orthology, which does not show that the pathway is active here.

Reactions:
* Succinate <=> Fumarate. Quinone + Succinate <=> Hydroquinone + Fumarate (R02164, EC 1.3.5.1). Catalysed by succinate dehydrogenase flavoprotein subunit: CYA_0688.
* Pyruvate => Acetyl-CoA. Acetyl-CoA + Formate <=> CoA + Pyruvate (R00212, EC 2.3.1.54). Catalysed by formate C-acetyltransferase: pflB (CYA_0477).
* Pyruvate => (S)-2-Acetolactate. (S)-2-Acetolactate + CO2 <=> 2 Pyruvate (R00226, EC 2.2.1.6). Catalysed by acetolactate synthase I/II/III large subunit: CYA_1964, ilvB (CYA_2073); acetolactate synthase I/III small subunit: ilvN (CYA_2130).
* Butanal => Butanoyl-CoA. Butanal + CoA + NAD+ <=> Butanoyl-CoA + NADH + H+ (R01172, EC 1.2.1.10). Catalysed by acetaldehyde dehydrogenase / alcohol dehydrogenase: adhE (CYA_0473).

This pathway is Butanoate metabolism - Synechococcus sp. JA-3-3Ab.
KEGG pathway cya00650
Class: Metabolism > Carbohydrate metabolism
